One subsystem of AGORA2 Staphylococcus aureus M1016, a genome-scale metabolic model of Staphylococcus aureus M1016, version 2.01: 6 reactions and 4 genes.

reaction | equation | compartment | EC | gene rule | PMID
(5-Glutamyl)-peptide:amino-acid 5-glutamyltransferase | L-3-Cyanoalanine + L-glutamate + H+ <=> gamma-Glutamyl-beta-cyanoalanine + H2O | cytosol | 2.3.2.2 | U57_RS16225 | -
(5-Glutamyl)-peptide:amino-acid 5-glutamyltransferase | L-3-Cyanoalanine + L-glutamate + 2 H+ => gamma-Glutamyl-3-aminopropiononitrile + CO2 + H2O | cytosol | 2.3.2.2 | U57_RS16225 | -
Alanyl Aminopeptidase (Cys-Gly) | L-cysteinylglycine + H2O => L-cysteine + Glycine | cytosol | 3.4.11.1, 3.4.11.2, 3.4.11.23, 3.4.13.-, 3.4.13.18 | U57_RS11270 or U57_RS06455 or U57_RS09345 | -
Gamma-Glutamylcysteine Synthetase | ATP + L-cysteine + L-glutamate => ADP + gamma-L-Glutamyl-L-cysteine + H+ + phosphate | cytosol | 6.3.2.2 | - | -
Glutathione Synthetase | ATP + gamma-L-Glutamyl-L-cysteine + Glycine => ADP + Reduced glutathione + H+ + phosphate | cytosol | 6.3.2.3 | - | -
Gamma-glutamyltransferase | L-cysteinylglycine + L-glutamate => Reduced glutathione + H2O | cytosol | 2.3.2.2 | U57_RS16225 | -

Subsystem: Glutathione metabolism